One subsystem of Roseibacterium-elongatum (paromita98/RECONSTRUCTION-OF-GENOME-SCALE-METABOLIC-MODEL), a genome-scale metabolic model of Roseicyclus elongatus: 14 reactions and 19 genes.

1. ATP phosphohydrolase (protein-secreting), EC 7.1.2.2, 3.6.3.14
   H2O + ATP => Phosphate + H+ + ADP  (cytosol)
   Genes: NZ_CP004372_1_1868873_1870408 or NZ_CP004372_1_2251931_2252971 or NZ_CP004372_1_2356449_2355784 or NZ_CP004372_1_2799823_2800569 or NZ_CP004372_1_2938859_2937786

2. ATP phosphohydrolase (disaccharide-importing), EC 3.6.3.18, 7.5.2.2
   H2O [cytosol] + ATP [cytosol] + Amylotriose [extracellular space] => Phosphate [cytosol] + H+ [cytosol] + ADP [cytosol] + Amylotriose [cytosol]
   Genes: NZ_CP004372_1_1272860_1271799 or NZ_CP004372_1_2008251_2009174 or NZ_CP004372_1_209153_208107 or NZ_CP004372_1_2630637_2631644 or NZ_CP004372_1_2938859_2937909 or NZ_CP004372_1_3114388_3113309 or NZ_CP004372_1_3347840_3348862 or NZ_CP004372_1_3461674_3460730 or NZ_CP004372_1_709450_708461

3. alpha-amylase, EC 3.2.1.1
   Starch <=> Dextrin  (cytosol)
   Genes: NZ_CP004372_1_2940599_2938992

4. alpha or beta glcosidase (acting on maltotridecaose), EC 3.2.1.1
   Maltotridecaose-e0 + 6 H2O => D-Glucose + 6 Maltose  (extracellular space)
   Genes: NZ_CP004372_1_2940599_2938992

5. Maltose-ABC transport, EC 3.6.3.18, 3.6.3.19, 3.A.1.1.-
   H2O [cytosol] + ATP [cytosol] + Maltose [extracellular space] => Phosphate [cytosol] + H+ [cytosol] + Maltose [cytosol] + ADP [cytosol]
   Genes: NZ_CP004372_1_1272860_1271799 or NZ_CP004372_1_2008251_2009174 or NZ_CP004372_1_209153_208107 or NZ_CP004372_1_2630637_2631644 or NZ_CP004372_1_2938859_2937786 or NZ_CP004372_1_2944168_2942912 or NZ_CP004372_1_3050794_3049052 or NZ_CP004372_1_3114388_3113309 or NZ_CP004372_1_3347840_3348871 or NZ_CP004372_1_3461674_3460730 or NZ_CP004372_1_709450_708461 or NZ_CP004372_1_712528_711299

6. alpha or beta glcosidase (acting on maltooctaose), EC 3.2.1.1
   3 H2O + Maltooctaose-e0 => 4 Maltose  (extracellular space)
   Genes: NZ_CP004372_1_2940599_2938992

7. alpha or beta glcosidase (acting on maltohexose), EC 3.2.1.1
   2 H2O + Maltohexaose-e0 => 3 Maltose  (extracellular space)
   Genes: NZ_CP004372_1_2940599_2938992

8. alpha or beta glcosidase (acting on maltoundecaose), EC 3.2.1.1
   5 H2O + Maltoundecaose-e0 => D-Glucose + 5 Maltose  (extracellular space)
   Genes: NZ_CP004372_1_2940599_2938992

9. gamma-amylase (exo, acting on n=27 starch), EC 3.2.1.3
   26 H2O + starch (n=27, 3xalpha1-6, 23xalpha1-4)-e0 => 27 D-Glucose  (extracellular space)

10. gamma-amylase (exo, acting on maltotridecaose), EC 3.2.1.3
   Maltotridecaose-e0 + 12 H2O => 13 D-Glucose  (extracellular space)

11. gamma-amylase (exo, acting on Maltoundecaose), EC 3.2.1.3
   10 H2O + Maltoundecaose-e0 => 11 D-Glucose  (extracellular space)

12. gamma-amylase (exo, acting on Maltooctaose), EC 3.2.1.3
   7 H2O + Maltooctaose-e0 => 8 D-Glucose  (extracellular space)

13. gamma-amylase (exo, acting on Maltohexaose), EC 3.2.1.3
   5 H2O + Maltohexaose-e0 => 6 D-Glucose  (extracellular space)

14. gamma-amylase (exo, acting on n=19 starch), EC 3.2.1.3
   18 H2O + starch (n=19, 3xalpha1-6, 15xalpha1-4)-e0 => 19 D-Glucose  (extracellular space)

Genes: NZ_CP004372_1_1868873_1870408, NZ_CP004372_1_2251931_2252971, NZ_CP004372_1_2356449_2355784, NZ_CP004372_1_2799823_2800569, NZ_CP004372_1_2938859_2937786, NZ_CP004372_1_1272860_1271799, NZ_CP004372_1_2008251_2009174, NZ_CP004372_1_209153_208107, NZ_CP004372_1_2630637_2631644, NZ_CP004372_1_2944168_2942912, NZ_CP004372_1_3050794_3049052, NZ_CP004372_1_3114388_3113309, NZ_CP004372_1_3347840_3348871, NZ_CP004372_1_3461674_3460730, NZ_CP004372_1_709450_708461, NZ_CP004372_1_712528_711299, NZ_CP004372_1_2938859_2937909, NZ_CP004372_1_3347840_3348862, NZ_CP004372_1_2940599_2938992

Subsystem: EXC-STARCH-N27